Pentose and glucuronate interconversions in Arabidopsis thaliana
Subsystem of Arabidopsis_thaliana_SEED_model (SysBioInra/RBApy), a genome-scale metabolic model of Arabidopsis thaliana. It holds 4 reactions and 10 genes.
The model file names no subsystems; reactions are grouped by the subsystem or pathway that their identifiers have in BiGG, VMH, KEGG or MetaCyc, so a group may be only a fragment of its pathway.

reaction | equation | compartment | EC | gene rule | PMID
rxn00213_c0: UTP:alpha-D-glucose-1-phosphate uridylyltransferase | UTP + Glucose-1-phosphate ⇌ PPi + UDP-glucose | cytosol_0 | 2.7.7.9 | UGP2 [AT5G17310.2] or UGP1 [AT3G03250.1] | -
rxn00211_c0: UDP glucose NAD plus 6 oxidoreductase | H2O + 2 NAD + UDP-glucose ⇌ 2 NADH + 3 H+ + UDPglucuronate | cytosol_0 | 1.1.1.22 | UGD3 [AT5G15490.1] or UGD2 [AT3G29360.1] or UDG4 [AT5G39320.1] or UGD1 [AT1G26570.1] | -
rxn01005_c0: UTP:1-phospho-alpha-D-glucuronate uridylyltransferase | UTP + 1-Phospho-alpha-D-glucuronate ⇌ PPi + UDPglucuronate | cytosol_0 | 2.7.7.44 | USP [AT5G52560.1] or GlcNAc1pUT2 [AT2G35020.1] | -
rxn15209_c0: ATP:D-glucuronate 1-phosphotransferase | ATP + beta-D-Glucuronic acid → ADP + H+ + 1-Phospho-alpha-D-glucuronate | cytosol_0 | 2.7.1.43 | AT5G14470 [AT5G14470.1] or GLCAK [AT3G01640.1] | -